Cardiolipin Biosynthesis CL(15:0/15:0/20:1(11Z)/22:1(11Z)) (SMP0010626, PW011484)

Organism: Saccharomyces cerevisiae
Category: Metabolic

Description
The biosynthesis of cardiolipin (CL) begins in the endoplasmic reticulum. Glycerone phosphate interacts with an NADPH resulting in the release of NADP and glycerol 3-phosphate. Glycerol 3-phosphate reacts with glycerol-3-phosphate O-acyltransferase resulting in the release of 1-acyl-sn-glycerol 3-phosphate (lysophosphatidic acid or LysoPA). The resulting compound reacts with an acyl-CoA via lysophosphatidate acyltransferase, resulting in the release of a phosphatidic acid (PA or 1,2-diacyl-sn-glycerol 3-phosphate). Phosphatidic acid is transported to the mitochondrial outer membrane. Once in, it gets transported into the mitochondrial inner membrane. The phosphatidic acid reacts with cytidine triphosphate through a phosphatidate cytidyltransferase resulting in the release of a CDP-diacylglycerol (CDP-DG). The resulting compound reacts with a glycerol 3-phosphate through a CDP-diacylglycerol-glycerol-3-phosphate 3-phosphatidyltransferase resulting in the release of cytidine monophosphate and phosphatidylglycerophosphate (PGP). PGP reacts with phosphatidylglycerophosphatase GEP4 resulting in the release of phosphatidylglycerol (PG). PG reacts with a CDP-DG through a cardiolipin synthase resulting in the release of CL and cytidine monophosphate. Cardiolipin remodelling begins with the removal of an acyl chain to form 1-monolysocardiolipin (1-MLCL) via the lipase Cld1p. This is followed by the enzyme Taz1p transferring an acyl chain from a phospholipid (e.g. phosphatidylcholine) to reform cardiolipin.

Proteins
Glycerol-3-phosphate O-acyltransferase 2 (GPT2, P36148); Glycerol-3-phosphate O-acyltransferase 1 (SCT1, P32784); acyl-CoA:lyso-phospholipid acyltransferase (ALE1, Q08548); Probable 1-acyl-sn-glycerol-3-phosphate acyltransferase (SLC1, P33333); Lipase 4 (TGL4, P36165); Lysophosphatidic acid:oleoyl-CoA acyltransferase 1 (LOA1, Q06508); Lipase 5 (TGL5, Q12043); CDP-diacylglycerol--glycerol-3-phosphate 3-phosphatidyltransferase (PGS1, P25578); Phosphatidate cytidylyltransferase, mitochondrial (TAM41, P53230); Phosphatidylglycerophosphatase GEP4, mitochondrial (GEP4, P38812); Protein UPS1, mitochondrial (UPS1, Q05776); Mitochondrial distribution and morphology protein 34 (MDM34, P53083); Phosphatidate cytidylyltransferase (CDS1, P38221); Mitochondrial distribution and morphology protein 35 (MDM35, O60200); Maintenance of mitochondrial morphology protein 1 (MMM1, P41800); Mitochondrial distribution and morphology protein 10 (MDM10, P18409); Mitochondrial distribution and morphology protein 12 (MDM12, Q92328); Cardiolipin synthase (CMP-forming) (CRD1, Q07560); lipase Cldp1 (CENPK1137D_3078, N1P9W4); transacylase Taz1p (CENPK1137D_1833, N1NWI7)

Metabolites
(2E)-Hexadecenoyl-CoA; 1-MLCL(0:0/16:0/16:0/16:0); 1-palmitoylglycerol 3-phosphate; 2-MLCL(16:0/16:0/16:0/0:0); CDP-DG(15:0/15:0); CDP-DG(16:0/16:0); CL(15:0/15:0/20:1(11Z)/22:1(11Z)); Coenzyme A; Cytidine monophosphate; Cytidine triphosphate; Glycerol 3-phosphate; Glycerone phosphate; Hydrogen Ion; NADP; NADPH; PA(15:0/15:0); PG(15:0/15:0); PGP(15:0/15:0); Palmityl-CoA; Phosphate; Pyrophosphate; Water

Reactions and transport
1. Hydrogen Ion + Glycerone phosphate + NADPH => NADP + Glycerol 3-phosphate
2. (2E)-Hexadecenoyl-CoA + Glycerol 3-phosphate => Coenzyme A + 1-palmitoylglycerol 3-phosphate; catalyst: Glycerol-3-phosphate O-acyltransferase (GPT2, SCT1)
3. Palmityl-CoA + 1-palmitoylglycerol 3-phosphate => Coenzyme A + PA(15:0/15:0); catalyst: oleoyl-CoA: lysophosphatidate acyltransferase (LOA1, ALE1, TGL4, SLC1, TGL5)
4. Transport: PA(15:0/15:0) [Mitochondrial Outer Membrane] => PA(15:0/15:0) [Inner Membrane]; transporter: Ups1/Mdm35p heterodimer (UPS1, MDM35)
5. Transport: PA(15:0/15:0) [Endoplasmic Reticulum] => PA(15:0/15:0) [Mitochondrial Outer Membrane]; transporter: ERMES COMPLEX (MMM1, MDM12, MDM10, MDM34)
6. Cytidine triphosphate + Hydrogen Ion + PA(15:0/15:0) => CDP-DG(15:0/15:0) + Pyrophosphate; catalyst: Phosphatidate cytidylyltransferase (CDS1, TAM41); EC 2.7.7.41
7. CDP-DG(15:0/15:0) + Glycerol 3-phosphate => Cytidine monophosphate + PGP(15:0/15:0) + Hydrogen Ion; catalyst: CDP-diacylglycerol--glycerol-3-phosphate 3-phosphatidyltransferase (PGS1); EC 2.7.8.5
8. Water + PGP(15:0/15:0) => PG(15:0/15:0) + Phosphate; catalyst: Phosphatidylglycerophosphatase GEP4, mitochondrial (GEP4); EC 3.1.3.27
9. PG(15:0/15:0) + CDP-DG(16:0/16:0) => Cytidine monophosphate + CL(15:0/15:0/20:1(11Z)/22:1(11Z)) + Hydrogen Ion; catalyst: Cardiolipin synthase (CMP-forming) (CRD1); EC 2.7.8.41
10. CL(15:0/15:0/20:1(11Z)/22:1(11Z)) => CL(15:0/15:0/20:1(11Z)/22:1(11Z)) (the change is not specified)
11. CL(15:0/15:0/20:1(11Z)/22:1(11Z)) => 1-MLCL(0:0/16:0/16:0/16:0); catalyst: lipase Cldp1 (CENPK1137D_3078)
12. 1-MLCL(0:0/16:0/16:0/16:0) => 2-MLCL(16:0/16:0/16:0/0:0)
13. 2-MLCL(16:0/16:0/16:0/0:0) => 2-MLCL(16:0/16:0/16:0/0:0) (the change is not specified)
14. 2-MLCL(16:0/16:0/16:0/0:0) => CL(15:0/15:0/20:1(11Z)/22:1(11Z)); catalyst: transacylase Taz1p (CENPK1137D_1833)